# Biosynthesis of secondary metabolites - Thermacetogenium phaeum (part 2 of 2)
KEGG pathway tpz01110
Organism: Thermacetogenium phaeum (Prokaryotes > Bacteria > Clostridia > Thermacetogenium)
Derived from the reference map by orthology, which does not show that the pathway is active here.

## Further reactions
* D-Mannose 6-phosphate <=> D-Mannose 1-phosphate (R01818, EC 5.4.2.8). Catalysed by phosphomannomutase / phosphoglucomutase: manB (Tph_c29090); mannose-1-phosphate guanylyltransferase / phosphomannomutase: glmM1 (Tph_c09090).
* D-Mannose 1-phosphate <=> GDP-mannose. GTP + D-Mannose 1-phosphate <=> Diphosphate + GDP-mannose (R00885, EC 2.7.7.13). Catalysed by mannose-1-phosphate guanylyltransferase: manC1 (Tph_c29080); mannose-1-phosphate guanylyltransferase / phosphomannomutase: glmM1.
* Anthraniloyl-CoA <=> 2-Methylquinolin-4-ol. Anthraniloyl-CoA + 2 Malonyl-CoA <=> 2-Methylquinolin-4-ol + 3 CO2 + 3 CoA (R12049, EC 2.3.1.-). Catalysed by acyl carrier protein: acpP (Tph_c10130).
* Indoleglycerol phosphate <=> Indole. Indoleglycerol phosphate <=> Indole + D-Glyceraldehyde 3-phosphate (R02340, EC 4.2.1.20). Catalysed by tryptophan synthase alpha chain: trpA; tryptophan synthase beta chain: trpB.
* L-Methionine <=> S-Adenosyl-L-methionine. Orthophosphate + Diphosphate + S-Adenosyl-L-methionine <=> ATP + L-Methionine + H2O (R00177, EC 2.5.1.6). Catalysed by S-adenosylmethionine synthetase: metK (Tph_c14310).
* 12,18-Didecarboxysiroheme <=> Fe-coproporphyrin III (R12001). Catalysed by Fe-coproporphyrin III synthase: pqqE1 (Tph_c15310).
* L-Arogenate <=> L-Phenylalanine. L-Arogenate <=> L-Phenylalanine + H2O + CO2 (R00691, EC 4.2.1.51). Catalysed by prephenate dehydratase: pheA.
* trans,trans-Farnesyl diphosphate <=> di-trans,poly-cis-Undecaprenyl diphosphate. trans,trans-Farnesyl diphosphate + 8 Isopentenyl diphosphate <=> di-trans,poly-cis-Undecaprenyl diphosphate + 8 Diphosphate (R06447, EC 2.5.1.31). Catalysed by undecaprenyl diphosphate synthase: uppS (Tph_c11200).
* trans,trans-Farnesyl diphosphate <=> all-trans-Heptaprenyl diphosphate. trans,trans-Farnesyl diphosphate + 4 Isopentenyl diphosphate <=> all-trans-Heptaprenyl diphosphate + 4 Diphosphate (R09247, EC 2.5.1.30). Catalysed by heptaprenyl diphosphate synthase component 2: hepT2 (Tph_c15430).
* Acyl-carrier protein + Malonyl-CoA <=> Malonyl-[acyl-carrier protein]. Malonyl-CoA + Acyl-carrier protein <=> CoA + Malonyl-[acyl-carrier protein] (R01626, EC 2.3.1.39). Catalysed by [acyl-carrier-protein] S-malonyltransferase: fabD (Tph_c13740).
* Acetyl-CoA <=> Malonyl-CoA. ATP + Acetyl-CoA + HCO3- <=> ADP + Orthophosphate + Malonyl-CoA (R00742, EC 6.4.1.2). Catalysed by acetyl-CoA carboxylase, biotin carboxylase subunit: accC (Tph_c16370); acetyl-CoA carboxylase carboxyl transferase subunit alpha: accA (Tph_c13690); acetyl-CoA carboxylase carboxyl transferase subunit beta: accD (Tph_c13700).
* Acetaldehyde <=> Acetate. Acetaldehyde + NAD+ + H2O <=> Acetate + NADH + H+ (R00710, EC 1.2.1.3). Catalysed by aldehyde dehydrogenase (NAD+): aldA (Tph_c21630).
* Malonyl-CoA <=> Dodecanoyl-[acyl-carrier protein]. Malonyl-CoA + Acetyl-CoA <=> Dodecanoyl-[acyl-carrier protein] (R11671). Catalysed by 3-oxoacyl-[acyl-carrier protein] reductase: fabG (Tph_c13730); [acyl-carrier-protein] S-malonyltransferase: fabD.
* 2,3-Bis-(O-geranylgeranyl)-sn-glycerol 1-phosphate <=> 2,3-Bis-(O-phytanyl)-sn-glycerol 1-phosphate. 2,3-Bis-(O-phytanyl)-sn-glycerol 1-phosphate + 8 NAD+ <=> 2,3-Bis-(O-geranylgeranyl)-sn-glycerol 1-phosphate + 8 NADH + 8 H+ (R10325, EC 1.3.1.101). Catalysed by digeranylgeranylglycerophospholipid reductase: bchP (Tph_c09910).
* 2,3-Bis-(O-geranylgeranyl)-sn-glycerol 1-phosphate <=> 2,3-Bis-(O-phytanyl)-sn-glycerol 1-phosphate. 2,3-Bis-(O-phytanyl)-sn-glycerol 1-phosphate + 8 NADP+ <=> 2,3-Bis-(O-geranylgeranyl)-sn-glycerol 1-phosphate + 8 NADPH + 8 H+ (R10326, EC 1.3.1.101). Catalysed by digeranylgeranylglycerophospholipid reductase: bchP.
* 2,3-Bis-(O-geranylgeranyl)-sn-glycerol 1-phosphate <=> 2,3-Bis-(O-phytanyl)-sn-glycerol 1-phosphate. 2,3-Bis-(O-phytanyl)-sn-glycerol 1-phosphate + Acceptor <=> 2,3-Bis-(O-geranylgeranyl)-sn-glycerol 1-phosphate + Reduced acceptor (R10331, EC 1.3.7.11). Catalysed by digeranylgeranylglycerophospholipid reductase: bchP.
* Pyruvate <=> Phosphoenolpyruvate. ATP + Pyruvate <=> ADP + Phosphoenolpyruvate (R00200, EC 2.7.1.40). Catalysed by pyruvate kinase: pyk (Tph_c09390).
* Pyruvate <=> Acetyl-CoA. Pyruvate + CoA + NAD+ <=> Acetyl-CoA + CO2 + NADH + H+ (R00209, EC 1.2.1.104). Catalysed by dihydrolipoyl dehydrogenase: lpd; pyruvate dehydrogenase E2 component (dihydrolipoyllysine-residue acetyltransferase): acoC (Tph_c19620).
* Pyruvate <=> Acetyl-CoA. 2 Reduced ferredoxin + Acetyl-CoA + CO2 + 2 H+ <=> 2 Oxidized ferredoxin + Pyruvate + CoA (R01196, EC 1.2.7.11). Catalysed by 2-oxoglutarate/2-oxoacid ferredoxin oxidoreductase subunit alpha: korA1 (Tph_c23870), korA2 (Tph_c28900); 2-oxoglutarate/2-oxoacid ferredoxin oxidoreductase subunit beta: vorA1 (Tph_c23860), vorA2 (Tph_c28890).
* 4-Coumarate <=> 4-Hydroxystyrene. 4-Coumarate <=> 4-Hydroxystyrene + CO2 (R02952, EC 4.1.1.102). Catalysed by flavin prenyltransferase: Tph_c15440, ubiX.
* L-Tyrosine <=> 3-(4-Hydroxyphenyl)pyruvate. L-Tyrosine + 2-Oxoglutarate <=> 3-(4-Hydroxyphenyl)pyruvate + L-Glutamate (R00734, EC 2.6.1.9). Catalysed by histidinol-phosphate aminotransferase: hisC.
* Dimethylallyl diphosphate <=> tRNA containing 6-isopentenyladenosine. Dimethylallyl diphosphate + tRNA adenine <=> Diphosphate + tRNA containing 6-isopentenyladenosine (R01122, EC 2.5.1.75). Catalysed by tRNA dimethylallyltransferase: miaA (Tph_c13850).
* Dimethylallyl diphosphate <=> 1-Hydroxy-2-methyl-2-butenyl 4-diphosphate. Dimethylallyl diphosphate + 2 Oxidized ferredoxin + H2O <=> 1-Hydroxy-2-methyl-2-butenyl 4-diphosphate + 2 Reduced ferredoxin + 2 H+ (R08210, EC 1.17.7.4). Catalysed by 4-hydroxy-3-methylbut-2-en-1-yl diphosphate reductase: ispH.
* Menaquinone <=> Menaquinol. Menaquinone + H+ + NADH <=> Menaquinol + NAD+ (R02964, EC 1.6.5.2). Catalysed by NAD(P)H dehydrogenase (quinone): Tph_c13230.
* Phylloquinol <=> Phylloquinone. Phylloquinone + NADH + H+ <=> Phylloquinol + NAD+ (R03816, EC 1.6.5.2). Catalysed by NAD(P)H dehydrogenase (quinone): Tph_c13230.
* L-Valine <=> 3-Methyl-2-oxobutanoic acid. L-Valine + H2O + NAD+ <=> 3-Methyl-2-oxobutanoic acid + Ammonia + NADH + H+ (R01434, EC 1.4.1.9). Catalysed by leucine dehydrogenase: ldh (Tph_c04750).
* L-Isoleucine <=> (S)-3-Methyl-2-oxopentanoic acid. L-Isoleucine + NAD+ + H2O <=> (S)-3-Methyl-2-oxopentanoic acid + Ammonia + NADH + H+ (R02196, EC 1.4.1.9). Catalysed by leucine dehydrogenase: ldh.
* 2-Oxoglutarate <=> Succinyl-CoA. 2 Reduced ferredoxin + Succinyl-CoA + CO2 + 2 H+ <=> 2 Oxidized ferredoxin + 2-Oxoglutarate + CoA (R01197, EC 1.2.7.11, 1.2.7.3). Catalysed by 2-oxoglutarate/2-oxoacid ferredoxin oxidoreductase subunit alpha: korA1, korA2; 2-oxoglutarate/2-oxoacid ferredoxin oxidoreductase subunit beta: vorA1, vorA2; 2-oxoglutarate ferredoxin oxidoreductase subunit delta: Tph_c17670, Tph_c23840, Tph_c28870; 2-oxoglutarate ferredoxin oxidoreductase subunit gamma: porG (Tph_c23850), oorC (Tph_c28880).
* 2-Oxoglutarate <=> Succinyl-CoA. 2-Oxoglutarate + CoA + NAD+ <=> Succinyl-CoA + CO2 + NADH + H+ (R08549, EC 1.2.1.105). Catalysed by dihydrolipoyl dehydrogenase: lpd.
* L-Glutamate <=> L-Glutamyl 5-phosphate. ATP + L-Glutamate <=> ADP + L-Glutamyl 5-phosphate (R00239, EC 2.7.2.11). Catalysed by glutamate 5-kinase: prob (Tph_c21560).
* L-Glutamate <=> N-Acetyl-L-glutamate. Acetyl-CoA + L-Glutamate <=> CoA + N-Acetyl-L-glutamate (R00259, EC 2.3.1.1). Catalysed by glutamate N-acetyltransferase / amino-acid N-acetyltransferase: argJ (Tph_c25470).
* N-Acetyl-L-glutamate <=> N-Acetyl-L-glutamate 5-phosphate. ATP + N-Acetyl-L-glutamate <=> ADP + N-Acetyl-L-glutamate 5-phosphate (R02649, EC 2.7.2.8). Catalysed by acetylglutamate kinase: argB2 (Tph_c25460).
* Protoporphyrin <=> Magnesium protoporphyrin. ATP + Protoporphyrin + Magnesium cation + H2O <=> ADP + Orthophosphate + Magnesium protoporphyrin + 2 H+ (R03877, EC 6.6.1.1). Catalysed by magnesium chelatase subunit D: Tph_c03400, bchD (Tph_c17350); magnesium chelatase subunit I: Tph_c03390, bchI1 (Tph_c17340), bchI2 (Tph_c18900).
* 3-Phospho-D-glycerate <=> 3-Phospho-D-glyceroyl phosphate. ATP + 3-Phospho-D-glycerate <=> ADP + 3-Phospho-D-glyceroyl phosphate (R01512, EC 2.7.2.3). Catalysed by phosphoglycerate kinase: pgk (Tph_c06750).
* 3-Phospho-D-glycerate <=> 3-Phosphonooxypyruvate. 3-Phospho-D-glycerate + NAD+ <=> 3-Phosphonooxypyruvate + NADH + H+ (R01513, EC 1.1.1.95). Catalysed by D-3-phosphoglycerate dehydrogenase / 2-oxoglutarate reductase: serA (Tph_c00170).
* L-Serine <=> Pyruvate. L-Serine <=> Pyruvate + Ammonia (R00220, EC 4.3.1.17). Catalysed by L-serine dehydratase: sdaAA (Tph_c17140), sdaAB (Tph_c17150).
* L-Serine <=> O-Phospho-L-serine. O-Phospho-L-serine + H2O <=> L-Serine + Orthophosphate (R00582, EC 3.1.3.3). Catalysed by phosphoserine phosphatase: gpmB (Tph_c11710), Tph_c26380.
* L-Homocysteine <=> L-Methionine. 5-Methyltetrahydrofolate + L-Homocysteine <=> Tetrahydrofolate + L-Methionine (R00946, EC 2.1.1.13). Catalysed by 5-methyltetrahydrofolate--homocysteine methyltransferase: metH1 (Tph_c03610), mttC13 (Tph_c05860), metH2 (Tph_c05890), mtbC11 (Tph_c06820), mttC14 (Tph_c20290).
* 2-(2'-Methylthio)ethylmalic acid <=> 3-(2'-Methylthio)ethylmalic acid (R08620, EC 4.2.1.170). Catalysed by 3-isopropylmalate/(R)-2-methylmalate dehydratase large subunit: leuC1, leuC2.
* 2-Oxo-5-methylthiopentanoic acid <=> Homomethionine. 2-Oxo-5-methylthiopentanoic acid + L-Amino acid <=> Homomethionine + 2-Oxo acid (R08622, EC 2.6.1.-). Catalysed by branched-chain amino acid aminotransferase: ilvE1, ilvE2.
* 2-Phospho-D-glycerate <=> Phosphoenolpyruvate. 2-Phospho-D-glycerate <=> Phosphoenolpyruvate + H2O (R00658, EC 4.2.1.11). Catalysed by enolase 1/2/3: eno (Tph_c06780).
* 2-Phospho-D-glycerate <=> 3-Phospho-D-glycerate (R01518, EC 5.4.2.12). Catalysed by 2,3-bisphosphoglycerate-independent phosphoglycerate mutase: gpmI (Tph_c06770).
* Ammonia <=> L-Glutamine. L-Glutamine + H2O <=> L-Glutamate + Ammonia (R00256, EC 3.5.1.2, 6.3.5.5). Catalysed by carbamoyl-phosphate synthase large subunit: carb; carbamoyl-phosphate synthase small subunit: carA; phosphoribosylformylglycinamidine synthase subunit PurQ / glutaminase: purQ (Tph_c08450).
* L-Proline <=> (S)-1-Pyrroline-5-carboxylate. L-Proline + NAD+ <=> (S)-1-Pyrroline-5-carboxylate + NADH + H+ (R01248, EC 1.5.1.2). Catalysed by pyrroline-5-carboxylate reductase: proC (Tph_c12850).
* L-Proline <=> (S)-1-Pyrroline-5-carboxylate. L-Proline + NADP+ <=> (S)-1-Pyrroline-5-carboxylate + NADPH + H+ (R01251, EC 1.5.1.2). Catalysed by pyrroline-5-carboxylate reductase: proC.
* ADP <=> ATP. ATP + H2O <=> ADP + Orthophosphate (R00086, EC 3.6.1.15). Catalysed by nucleoside-triphosphatase: Tph_c01220.
* Links D-Glyceraldehyde and D-Glycerate. D-Glyceraldehyde + NAD+ + H2O <=> D-Glycerate + NADH + H+ (R01752, EC 1.2.1.3). Catalysed by aldehyde dehydrogenase (NAD+): aldA.
* Phosphatidate <=> CDP-diacylglycerol. CTP + Phosphatidate <=> Diphosphate + CDP-diacylglycerol (R01799, EC 2.7.7.41). Catalysed by phosphatidate cytidylyltransferase: cdsA (Tph_c11210).
* Phosphatidate <=> 1-Acyl-sn-glycerol 3-phosphate. Phosphatidate + CoA <=> 1-Acyl-sn-glycerol 3-phosphate + Acyl-CoA (R02241, EC 2.3.1.51). Catalysed by 1-acyl-sn-glycerol-3-phosphate acyltransferase: plsC (Tph_c15700).
* ADP <=> ATP. ATP + NDP <=> ADP + Nucleoside triphosphate (R00331, EC 2.7.4.6). Catalysed by nucleoside-diphosphate kinase: ndk (Tph_c26800).
* L-Glutamate 5-semialdehyde <=> L-Glutamyl 5-phosphate. L-Glutamate 5-semialdehyde + Orthophosphate + NADP+ <=> L-Glutamyl 5-phosphate + NADPH + H+ (R03313, EC 1.2.1.41). Catalysed by glutamate-5-semialdehyde dehydrogenase: proA (Tph_c21550).
* N-Acetyl-L-glutamate 5-semialdehyde <=> N-Acetyl-L-glutamate 5-phosphate. N-Acetyl-L-glutamate 5-semialdehyde + Orthophosphate + NADP+ <=> N-Acetyl-L-glutamate 5-phosphate + NADPH + H+ (R03443, EC 1.2.1.38). Catalysed by N-acetyl-gamma-glutamyl-phosphate reductase: argC (Tph_c25480).
* S-Adenosylmethioninamine + Putrescine <=> Spermidine. S-Adenosylmethioninamine + Putrescine <=> 5'-Methylthioadenosine + Spermidine (R01920, EC 2.5.1.16). Catalysed by spermidine synthase: speE1 (Tph_c09810), Tph_c14600, speE2 (Tph_c15030).
* sn-Glycerol 3-phosphate <=> Glycerone phosphate. sn-Glycerol 3-phosphate + NAD+ <=> Glycerone phosphate + NADH + H+ (R00842, EC 1.1.1.94). Catalysed by glycerol-3-phosphate dehydrogenase (NAD(P)+): gpsA (Tph_c15580).
* sn-Glycerol 3-phosphate <=> Glycerone phosphate. sn-Glycerol 3-phosphate + NADP+ <=> Glycerone phosphate + NADPH + H+ (R00844, EC 1.1.1.94). Catalysed by glycerol-3-phosphate dehydrogenase (NAD(P)+): gpsA.
* sn-Glycerol 3-phosphate <=> 1-Acyl-sn-glycerol 3-phosphate. Acyl phosphate + sn-Glycerol 3-phosphate <=> 1-Acyl-sn-glycerol 3-phosphate + Orthophosphate (R12241, EC 2.3.1.275). Catalysed by acyl phosphate:glycerol-3-phosphate acyltransferase: plsY1 (Tph_c08030), plsY2 (Tph_c15590).
* D-Ribulose 5-phosphate <=> D-Xylulose 5-phosphate (R01529, EC 5.1.3.1). Catalysed by ribulose-phosphate 3-epimerase: Tph_c14210.
* D-Fructose 6-phosphate <=> D-Fructose 1,6-bisphosphate. ATP + D-Fructose 6-phosphate <=> ADP + D-Fructose 1,6-bisphosphate (R00756, EC 2.7.1.11). Catalysed by 6-phosphofructokinase 1: pfkA (Tph_c09380).
* D-Fructose 1,6-bisphosphate <=> Glycerone phosphate + D-Glyceraldehyde 3-phosphate (R01068, EC 4.1.2.13). Catalysed by fructose 1,6-bisphosphate aldolase/phosphatase: Tph_c05320; fructose-bisphosphate aldolase, class II: fba (Tph_c27830).
* D-Glyceraldehyde 3-phosphate <=> Glycerone phosphate (R01015, EC 5.3.1.1). Catalysed by triosephosphate isomerase (TIM): tpiA (Tph_c06760).
* D-Glyceraldehyde 3-phosphate <=> 3-Phospho-D-glyceroyl phosphate. D-Glyceraldehyde 3-phosphate + Orthophosphate + NAD+ <=> 3-Phospho-D-glyceroyl phosphate + NADH + H+ (R01061, EC 1.2.1.12). Catalysed by glyceraldehyde 3-phosphate dehydrogenase (phosphorylating): gap (Tph_c06740).
* D-Glyceraldehyde 3-phosphate + D-Fructose 6-phosphate <=> D-Erythrose 4-phosphate + D-Xylulose 5-phosphate. D-Fructose 6-phosphate + D-Glyceraldehyde 3-phosphate <=> D-Erythrose 4-phosphate + D-Xylulose 5-phosphate (R01067, EC 2.2.1.1). Catalysed by transketolase: Tph_c06510, Tph_c06520.
* D-Glyceraldehyde 3-phosphate + Sedoheptulose 7-phosphate <=> D-Xylulose 5-phosphate + D-Ribose 5-phosphate. Sedoheptulose 7-phosphate + D-Glyceraldehyde 3-phosphate <=> D-Ribose 5-phosphate + D-Xylulose 5-phosphate (R01641, EC 2.2.1.1). Catalysed by transketolase: Tph_c06510, Tph_c06520.
* D-Ribose 5-phosphate <=> 5-Phospho-alpha-D-ribose 1-diphosphate. ATP + D-Ribose 5-phosphate <=> AMP + 5-Phospho-alpha-D-ribose 1-diphosphate (R01049, EC 2.7.6.1). Catalysed by ribose-phosphate pyrophosphokinase: Tph_c28330.
* D-Ribose 5-phosphate <=> D-Ribulose 5-phosphate (R01056, EC 5.3.1.6). Catalysed by ribose 5-phosphate isomerase B: ywlF (Tph_c27500).
* D-Glyceraldehyde 3-phosphate + Sedoheptulose 7-phosphate <=> D-Erythrose 4-phosphate + D-Fructose 6-phosphate. Sedoheptulose 7-phosphate + D-Glyceraldehyde 3-phosphate <=> D-Erythrose 4-phosphate + D-Fructose 6-phosphate (R08575, EC 2.2.1.2). Catalysed by transaldolase: fsa (Tph_c27820).
* D-Fructose 6-phosphate <=> D-Fructose 1,6-bisphosphate. D-Fructose 1,6-bisphosphate + H2O <=> D-Fructose 6-phosphate + Orthophosphate (R00762, EC 3.1.3.11). Catalysed by fructose 1,6-bisphosphate aldolase/phosphatase: Tph_c05320.
* 2-Oxoadipate <=> Glutaryl-CoA. 2-Oxoadipate + CoA + NAD+ <=> Glutaryl-CoA + CO2 + NADH + H+ (R01933, EC 1.2.1.-). Catalysed by dihydrolipoyl dehydrogenase: lpd.
* Indole <=> L-Tryptophan. L-Serine + Indole <=> L-Tryptophan + H2O (R00674, EC 4.2.1.20). Catalysed by tryptophan synthase alpha chain: trpA; tryptophan synthase beta chain: trpB.
* S-Adenosyl-L-methionine <=> S-Adenosylmethioninamine. S-Adenosyl-L-methionine + H+ <=> S-Adenosylmethioninamine + CO2 (R00178, EC 4.1.1.50). Catalysed by S-adenosylmethionine decarboxylase: speH (Tph_c15490).
* L-Arginine <=> Agmatine. L-Arginine <=> Agmatine + CO2 (R00566, EC 4.1.1.19). Catalysed by arginine decarboxylase: speA (Tph_c28800); arginine decarboxylase: pdaD1 (Tph_c09800), pdaD2 (Tph_c22790).
* Agmatine <=> Putrescine. Agmatine + H2O <=> Putrescine + Urea (R01157, EC 3.5.3.11). Catalysed by agmatinase: speB (Tph_c09820).
* Prephenate <=> 3-(4-Hydroxyphenyl)pyruvate. Prephenate + NAD+ <=> 3-(4-Hydroxyphenyl)pyruvate + CO2 + NADH + H+ (R01728, EC 1.3.1.12). Catalysed by prephenate dehydrogenase: tyrA (Tph_c09520).
* Isocitrate <=> 2-Oxoglutarate. Isocitrate + NAD+ <=> 2-Oxoglutarate + CO2 + NADH + H+ (R00709, EC 1.1.1.41). Catalysed by isocitrate dehydrogenase (NAD+): leuB1 (Tph_c09030).
* (S)-Malate <=> Fumarate. (S)-Malate <=> Fumarate + H2O (R01082, EC 4.2.1.2). Catalysed by fumarate hydratase subunit alpha: fumA (Tph_c03750); fumarate hydratase subunit beta: fumB (Tph_c03760).
* D-Glucose 1-phosphate <=> alpha-D-Glucose 6-phosphate (R00959, EC 5.4.2.2). Catalysed by phosphomannomutase / phosphoglucomutase: manB.
* alpha-D-Glucose 6-phosphate <=> beta-D-Glucose 6-phosphate (R02739, EC 5.3.1.9). Catalysed by glucose-6-phosphate isomerase: pgi (Tph_c06670).
* alpha-D-Glucose 6-phosphate <=> beta-D-Fructose 6-phosphate (R02740, EC 5.3.1.9). Catalysed by glucose-6-phosphate isomerase: pgi.
* alpha-D-Glucose 6-phosphate <=> D-Fructose 6-phosphate (R13199, EC 5.3.1.9). Catalysed by glucose-6-phosphate isomerase: pgi.
* D-Glucose 1-phosphate <=> D-Glucose 6-phosphate (R08639, EC 5.4.2.2). Catalysed by phosphomannomutase / phosphoglucomutase: manB.
* D-Glucose 6-phosphate <=> D-Glucose. ATP + D-Glucose <=> ADP + D-Glucose 6-phosphate (R00299, EC 2.7.1.2). Catalysed by glucokinase: glkA (Tph_c06680).
* D-Glucose 6-phosphate <=> D-Fructose 6-phosphate (R00771, EC 5.3.1.9). Catalysed by glucose-6-phosphate isomerase: pgi.
* D-Glucose 6-phosphate <=> 1D-myo-Inositol 3-phosphate (R07324, EC 5.5.1.4). Catalysed by myo-inositol-1-phosphate synthase: ino (Tph_c20800).
* Starch <=> D-Glucose 1-phosphate. Starch + Orthophosphate <=> Amylose + D-Glucose 1-phosphate (R02111, EC 2.4.1.1). Catalysed by 4-alpha-glucanotransferase: malQ (Tph_c26440).
* Succinate <=> Fumarate. Fumarate + Coenzyme M + Coenzyme B <=> Succinate + Coenzyme M 7-mercaptoheptanoylthreonine-phosphate heterodisulfide (R10660, EC 1.3.4.1). Catalysed by fumarate reductase (CoM/CoB) subunit A: Tph_c24010.
* Penicillin <=> Penicilloic acid. Penicillin + H2O <=> Penicilloic acid (R06363, EC 3.5.2.6). Catalysed by beta-lactamase class A: Tph_c24840.
* Aminofructose 6-phosphate <=> Iminoerythrose 4-phosphate. Aminofructose 6-phosphate + D-Ribose 5-phosphate <=> Iminoerythrose 4-phosphate + Sedoheptulose 7-phosphate (R06590, EC 2.2.1.1). Catalysed by transketolase: Tph_c06510, Tph_c06520.
* AMP <=> ADP. ATP + AMP <=> 2 ADP (R00127, EC 2.7.4.3). Catalysed by adenylate kinase: adk (Tph_c25650).
* IMP <=> 1-(5'-Phosphoribosyl)-5-formamido-4-imidazolecarboxamide. IMP + H2O <=> 1-(5'-Phosphoribosyl)-5-formamido-4-imidazolecarboxamide (R01127, EC 3.5.4.10). Catalysed by phosphoribosylaminoimidazolecarboxamide formyltransferase / IMP cyclohydrolase: purH (Tph_c08500).
* IMP <=> Xanthosine 5'-phosphate. IMP + NAD+ + H2O <=> Xanthosine 5'-phosphate + NADH + H+ (R01130, EC 1.1.1.205). Catalysed by IMP dehydrogenase: guaB (Tph_c11720).
* Xanthosine 5'-phosphate <=> Xanthine. Xanthosine 5'-phosphate + Diphosphate <=> Xanthine + 5-Phospho-alpha-D-ribose 1-diphosphate (R02142, EC 2.4.2.8). Catalysed by hypoxanthine phosphoribosyltransferase: hpt (Tph_c08400).
* Xanthosine 5'-phosphate <=> Xanthosine. Xanthosine 5'-phosphate + H2O <=> Xanthosine + Orthophosphate (R02719, EC 3.1.3.5). Catalysed by 5'/3'-nucleotidase: surE (Tph_c14920).
* L-Asparagine <=> L-Aspartate. ATP + L-Aspartate + L-Glutamine + H2O <=> AMP + Diphosphate + L-Asparagine + L-Glutamate (R00578, EC 6.3.5.4). Catalysed by asparagine synthase (glutamine-hydrolysing): asnB (Tph_c08630).
* 5-Phosphoribosylamine <=> 5-Phospho-alpha-D-ribose 1-diphosphate. 5-Phosphoribosylamine + Diphosphate + L-Glutamate <=> L-Glutamine + 5-Phospho-alpha-D-ribose 1-diphosphate + H2O (R01072, EC 2.4.2.14). Catalysed by amidophosphoribosyltransferase: purF (Tph_c08470).
* L-Leucine <=> 4-Methyl-2-oxopentanoate. L-Leucine + H2O + NAD+ <=> 4-Methyl-2-oxopentanoate + Ammonia + NADH + H+ (R01088, EC 1.4.1.9). Catalysed by leucine dehydrogenase: ldh.
* L-Leucine <=> 4-Methyl-2-oxopentanoate. L-Leucine + 2-Oxoglutarate <=> 4-Methyl-2-oxopentanoate + L-Glutamate (R01090, EC 2.6.1.42). Catalysed by branched-chain amino acid aminotransferase: ilvE1, ilvE2.
* beta-D-Glucose <=> beta-D-Glucose 6-phosphate. ATP + beta-D-Glucose <=> ADP + beta-D-Glucose 6-phosphate (R01600, EC 2.7.1.2). Catalysed by glucokinase: glkA.
* Apo-[acyl-carrier protein] <=> Acyl-carrier protein. CoA + Apo-[acyl-carrier protein] <=> Adenosine 3',5'-bisphosphate + Acyl-carrier protein (R01625, EC 2.7.8.7). Catalysed by holo-[acyl-carrier protein] synthase: acpS (Tph_c18580).
* alpha-D-Glucose <=> alpha-D-Glucose 6-phosphate. ATP + alpha-D-Glucose <=> ADP + alpha-D-Glucose 6-phosphate (R01786, EC 2.7.1.2). Catalysed by glucokinase: glkA.
* N-Acetylornithine <=> N-Acetyl-L-glutamate 5-semialdehyde. N-Acetylornithine + 2-Oxoglutarate <=> N-Acetyl-L-glutamate 5-semialdehyde + L-Glutamate (R02283, EC 2.6.1.11). Catalysed by acetylornithine/N-succinyldiaminopimelate aminotransferase: argD2 (Tph_c25450).
* (R,R)-Butane-2,3-diol <=> (R)-Acetoin. (R,R)-Butane-2,3-diol + NAD+ <=> (R)-Acetoin + NADH + H+ (R02946, EC 1.1.1.4). Catalysed by (R,R)-butanediol dehydrogenase / meso-butanediol dehydrogenase / diacetyl reductase: bdhA (Tph_c19660).
* 5-Phosphoribosylamine <=> 5'-Phosphoribosylglycinamide. ATP + 5-Phosphoribosylamine + Glycine <=> ADP + Orthophosphate + 5'-Phosphoribosylglycinamide (R04144, EC 6.3.4.13). Catalysed by phosphoribosylamine---glycine ligase: purD (Tph_c08510).
* 5'-Phosphoribosylglycinamide <=> 5'-Phosphoribosyl-N-formylglycinamide. 10-Formyltetrahydrofolate + 5'-Phosphoribosylglycinamide <=> Tetrahydrofolate + 5'-Phosphoribosyl-N-formylglycinamide (R04325, EC 2.1.2.2). Catalysed by phosphoribosylglycinamide formyltransferase 1: purN (Tph_c08490).
* 5'-Phosphoribosyl-N-formylglycinamide <=> 2-(Formamido)-N1-(5'-phosphoribosyl)acetamidine. ATP + 5'-Phosphoribosyl-N-formylglycinamide + L-Glutamine + H2O <=> ADP + Orthophosphate + 2-(Formamido)-N1-(5'-phosphoribosyl)acetamidine + L-Glutamate (R04463, EC 6.3.5.3). Catalysed by phosphoribosylformylglycinamidine synthase subunit PurS: purS (Tph_c08440); phosphoribosylformylglycinamidine synthase subunit PurQ / glutaminase: purQ; phosphoribosylformylglycinamidine synthase subunit PurL: purL (Tph_c08460).
* 2-(Formamido)-N1-(5'-phosphoribosyl)acetamidine <=> Aminoimidazole ribotide. ATP + 2-(Formamido)-N1-(5'-phosphoribosyl)acetamidine <=> ADP + Orthophosphate + Aminoimidazole ribotide (R04208, EC 6.3.3.1). Catalysed by phosphoribosylformylglycinamidine cyclo-ligase: purM (Tph_c08480).
* 5-Carboxyamino-1-(5-phospho-D-ribosyl)imidazole <=> 1-(5-Phospho-D-ribosyl)-5-amino-4-imidazolecarboxylate (R07405, EC 5.4.99.18). Catalysed by 5-(carboxyamino)imidazole ribonucleotide mutase: purE (Tph_c08420).
* 1-(5-Phospho-D-ribosyl)-5-amino-4-imidazolecarboxylate <=> 1-(5'-Phosphoribosyl)-5-amino-4-(N-succinocarboxamide)-imidazole. ATP + 1-(5-Phospho-D-ribosyl)-5-amino-4-imidazolecarboxylate + L-Aspartate <=> ADP + Orthophosphate + 1-(5'-Phosphoribosyl)-5-amino-4-(N-succinocarboxamide)-imidazole (R04591, EC 6.3.2.6). Catalysed by phosphoribosylaminoimidazole-succinocarboxamide synthase: purC (Tph_c07130).
* 1-(5'-Phosphoribosyl)-5-amino-4-(N-succinocarboxamide)-imidazole <=> 1-(5'-Phosphoribosyl)-5-amino-4-imidazolecarboxamide. 1-(5'-Phosphoribosyl)-5-amino-4-(N-succinocarboxamide)-imidazole <=> Fumarate + 1-(5'-Phosphoribosyl)-5-amino-4-imidazolecarboxamide (R04559, EC 4.3.2.2). Catalysed by adenylosuccinate lyase: purB (Tph_c08430).
* 1-(5'-Phosphoribosyl)-5-amino-4-imidazolecarboxamide <=> 1-(5'-Phosphoribosyl)-5-formamido-4-imidazolecarboxamide. 10-Formyltetrahydrofolate + 1-(5'-Phosphoribosyl)-5-amino-4-imidazolecarboxamide <=> Tetrahydrofolate + 1-(5'-Phosphoribosyl)-5-formamido-4-imidazolecarboxamide (R04560, EC 2.1.2.3). Catalysed by phosphoribosylaminoimidazolecarboxamide formyltransferase / IMP cyclohydrolase: purH.
* meso-2,3-Butanediol <=> (S)-Acetoin. meso-2,3-Butanediol + NAD+ <=> (S)-Acetoin + NADH + H+ (R10504, EC 1.1.1.-). Catalysed by (R,R)-butanediol dehydrogenase / meso-butanediol dehydrogenase / diacetyl reductase: bdhA.
* UDP-glucose <=> D-Glucose 1-phosphate. UTP + D-Glucose 1-phosphate <=> Diphosphate + UDP-glucose (R00289, EC 2.7.7.9). Catalysed by UTP--glucose-1-phosphate uridylyltransferase: gtaB (Tph_c05330).
* Enzyme N6-(dihydrolipoyl)lysine + NAD+ <=> Enzyme N6-(lipoyl)lysine + NADH + H+ (R07618, EC 1.8.1.4). Catalysed by dihydrolipoyl dehydrogenase: lpd.

## Other genes on the map
* ppdK (Tph_c05800): pyruvate, phosphate dikinase PpdK [K01006; EC 2.7.9.1]
* plsX (Tph_c10120): phosphate acyltransferase PlsX [K03621; EC 2.3.1.274]

## Modules complete in this genome
* Lysine biosynthesis, DAP aminotransferase pathway, aspartate => lysine (M00527)
* Valine/isoleucine biosynthesis, pyruvate => valine / 2-oxobutanoate => isoleucine (M00019)
* Cysteine biosynthesis, serine => cysteine (M00021)
* Shikimate pathway, phosphoenolpyruvate + erythrose-4P => chorismate (M00022)
* Tryptophan biosynthesis, chorismate => tryptophan (M00023)
* C10-C20 isoprenoid biosynthesis, bacteria (M00364)
* Histidine biosynthesis, PRPP => histidine (M00026)
* Threonine biosynthesis, aspartate => homoserine => threonine (M00018)
* C5 isoprenoid biosynthesis, non-mevalonate pathway (M00096)
* Leucine biosynthesis, 2-oxoisovalerate => 2-oxoisocaproate (M00432)

## Related pathways
* Glycolysis / Gluconeogenesis; Citrate cycle (TCA cycle); Pentose phosphate pathway; Ascorbate and aldarate metabolism; Ubiquinone and other terpenoid-quinone biosynthesis; Arginine biosynthesis; Purine metabolism; Alanine, aspartate and glutamate metabolism; Glycine, serine and threonine metabolism; Monobactam biosynthesis; Cysteine and methionine metabolism; Valine, leucine and isoleucine degradation; Valine, leucine and isoleucine biosynthesis; Lysine biosynthesis; Carbapenem biosynthesis; Histidine metabolism; Tryptophan metabolism; Phenylalanine, tyrosine and tryptophan biosynthesis; Novobiocin biosynthesis; Starch and sucrose metabolism; Streptomycin biosynthesis; Glycerophospholipid metabolism; Glyoxylate and dicarboxylate metabolism; Butanoate metabolism; Riboflavin metabolism; Pantothenate and CoA biosynthesis; Porphyrin metabolism; Terpenoid backbone biosynthesis; Biosynthesis of various plant secondary metabolites
